One subsystem of EMBL GEMs Brevibacillus borstelensis AK1, a genome-scale metabolic model of Brevibacillus borstelensis AK1: 7 reactions and 13 genes.
The model file names no subsystems; reactions are grouped by the subsystem or pathway that their identifiers have in BiGG, VMH, KEGG or MetaCyc, so a group may be only a fragment of its pathway.

1. Acetyl CoA C acyltransferase  decanoyl CoA, EC 2.3.1.16
   Acetyl-CoA + Decanoyl CoA <=> 3-Oxododecanoyl-CoA + Coenzyme A  (cytosol)
   Genes: WP_003391319.1

2. Acetyl CoA C acyltransferase  dodecanoyl CoA
   Acetyl-CoA + Dodecanoyl CoA n C120CoA <=> 3-Oxotetradecanoyl-CoA + Coenzyme A  (cytosol)
   Genes: WP_003391319.1

3. Acyl CoA dehydrogenase  2 methylbutnoyl CoA, EC 1.3.99.2
   O2 + 2 2-Methylbutanoyl-CoA => 2 H2O + 2 Trans-2-Methylbut-2-enoyl-CoA  (cytosol)
   Genes: ACPT9H_RS10160 [WP_003390588_1] or WP_003391321.1

4. Acyl CoA dehydrogenase  decanoyl CoA, EC 1.1.1, 1.3.99.3
   Nicotinamide adenine dinucleotide + Decanoyl CoA <=> Trans-Dec-2-enoyl-CoA + H+ + Nicotinamide adenine dinucleotide - reduced  (cytosol)
   Genes: ACPT9H_RS25255 [WP_003388464_1] or ACPT9H_RS25260 [WP_003388466_1]

5. Acyl CoA dehydrogenase  dodecanoyl CoA
   Nicotinamide adenine dinucleotide + Dodecanoyl CoA n C120CoA <=> H+ + Nicotinamide adenine dinucleotide - reduced + Trans Dodec 2 enoyl CoA  (cytosol)
   Genes: ACPT9H_RS25255 [WP_003388464_1] or ACPT9H_RS25260 [WP_003388466_1]

6. 3 hydroxyacyl CoA dehydrogenase
   Nicotinamide adenine dinucleotide + 3-Hydroxy-2-methylpropanoate => H+ + Nicotinamide adenine dinucleotide - reduced + S Methylmalonate semialdehyde  (cytosol)
   Genes: WP_003391315.1

7. B-ketoacyl synthetase (n-C14:0), EC 2.3.1.41
   Acetyl-CoA + 17 H+ + 6 Malonyl-CoA + 12 Nicotinamide adenine dinucleotide phosphate - reduced => 6 CO2 + 7 Coenzyme A + 5 H2O + 12 Nicotinamide adenine dinucleotide phosphate + Tetradecanoate (n-C14:0)  (cytosol)
   Genes: (fabF [WP_003386033_1] and WP_003389344.1) or (fabF [WP_003386033_1] and fabG [WP_003386035_1] and fabD [WP_003386036_1] and WP_003387625.1 and fabZ [WP_003388377_1] and WP_003391580.1)

Subsystem: Lipids